Pathway: Microbial metabolism in diverse environments - Allomeiothermus silvanus (part 2 of 2)
KEGG pathway msv01120
Organism: Allomeiothermus silvanus (Prokaryotes > Bacteria > Deinococcota > Allomeiothermus)
Projected from a reference pathway through KEGG orthologs, so not all of it need apply to this organism.

## Further reactions
* 4-Phospho-L-aspartate <=> L-Aspartate 4-semialdehyde. L-Aspartate 4-semialdehyde + Orthophosphate + NADP+ <=> 4-Phospho-L-aspartate + NADPH + H+ (R02291, EC 1.2.1.11). Catalysed by aspartate-semialdehyde dehydrogenase: Mesil_2173.
* 3-Oxopropanoate <=> Acetyl-CoA. 3-Oxopropanoate + CoA + NAD+ <=> Acetyl-CoA + CO2 + NADH + H+ (R00705, EC 1.2.1.18, 1.2.1.27). Catalysed by malonate-semialdehyde dehydrogenase (acetylating) / methylmalonate-semialdehyde dehydrogenase: Mesil_1872.
* 3-Oxopropanoate <=> Acetyl-CoA. 3-Oxopropanoate + CoA + NADP+ <=> Acetyl-CoA + CO2 + NADPH + H+ (R00706, EC 1.2.1.18). Catalysed by malonate-semialdehyde dehydrogenase (acetylating) / methylmalonate-semialdehyde dehydrogenase: Mesil_1872.
* 2-Oxo-2,3-dihydrofuran-5-acetate <=> 3-Oxoadipate. 2-Oxo-2,3-dihydrofuran-5-acetate + H2O <=> 3-Oxoadipate (R02991, EC 3.1.1.24). Catalysed by 3-oxoadipate enol-lactonase: Mesil_2328.
* Thiosulfate <=> Sulfate. Thiosulfate + 5 H2O + 8 Ferricytochrome c <=> 2 Sulfate + 8 Ferrocytochrome c + 10 H+ (R10151). Catalysed by L-cysteine S-thiosulfotransferase: Mesil_3449, Mesil_3453; L-cysteine S-thiosulfotransferase: Mesil_3450, Mesil_3452; S-sulfosulfanyl-L-cysteine sulfohydrolase: Mesil_3451; sulfane dehydrogenase subunit SoxC: Mesil_3202, Mesil_3445; sulfur-oxidizing protein SoxY: Mesil_3455; sulfur-oxidizing protein SoxZ: Mesil_3454; S-disulfanyl-L-cysteine oxidoreductase SoxD: Mesil_3203, Mesil_3444.
* (Z)-But-2-ene-1,2,3-tricarboxylate <=> (2S,3R)-3-Hydroxybutane-1,2,3-tricarboxylate. (2S,3R)-3-Hydroxybutane-1,2,3-tricarboxylate <=> (Z)-But-2-ene-1,2,3-tricarboxylate + H2O (R04425, EC 4.2.1.99). Catalysed by aconitate hydratase A / 2-methylisocitrate dehydratase: Mesil_2127.
* Glycolate <=> Glyoxylate. Glycolate + Oxygen <=> Glyoxylate + Hydrogen peroxide (R00475, EC 1.1.3.15). Catalysed by glycolate dehydrogenase FAD-linked subunit: Mesil_1429, Mesil_2133; glycolate dehydrogenase FAD-binding subunit: Mesil_1428, Mesil_3027; glycolate dehydrogenase iron-sulfur subunit: Mesil_1427.
* Glycolate <=> Glyoxylate. Glycolate + Acceptor <=> Glyoxylate + Reduced acceptor (R00476, EC 1.1.99.14). Catalysed by glycolate dehydrogenase FAD-linked subunit: Mesil_1429, Mesil_2133; glycolate dehydrogenase FAD-binding subunit: Mesil_1428, Mesil_3027; glycolate dehydrogenase iron-sulfur subunit: Mesil_1427.
* Glycolate <=> Glyoxylate. Glycolate + NAD+ <=> Glyoxylate + NADH + H+ (R00717, EC 1.1.1.26). Catalysed by glyoxylate reductase: Mesil_2536.
* (S)-Malate <=> Glyoxylate. (S)-Malate + CoA <=> Acetyl-CoA + H2O + Glyoxylate (R00472, EC 2.3.3.9). Catalysed by malate synthase: Mesil_1433.
* Pyruvate <=> Phosphoenolpyruvate. ATP + Pyruvate <=> ADP + Phosphoenolpyruvate (R00200, EC 2.7.1.40). Catalysed by pyruvate kinase: Mesil_0004.
* Pyruvate <=> Acetyl-CoA. Pyruvate + CoA + NAD+ <=> Acetyl-CoA + CO2 + NADH + H+ (R00209, EC 1.2.1.104). Catalysed by pyruvate dehydrogenase E1 component subunit alpha: Mesil_1852; pyruvate dehydrogenase E1 component subunit beta: Mesil_1851; pyruvate dehydrogenase E1 component: Mesil_3112; dihydrolipoyl dehydrogenase: Mesil_1132, Mesil_1945; pyruvate dehydrogenase E2 component (dihydrolipoyllysine-residue acetyltransferase): Mesil_3113.
* Succinate semialdehyde <=> Succinate. Succinate semialdehyde + NAD+ + H2O <=> Succinate + NADH + H+ (R00713, EC 1.2.1.16). Catalysed by succinate-semialdehyde dehydrogenase / glutarate-semialdehyde dehydrogenase: Mesil_2189.
* Succinate semialdehyde <=> Succinate. Succinate semialdehyde + NADP+ + H2O <=> Succinate + NADPH + H+ (R00714, EC 1.2.1.16, 1.2.1.79). Catalysed by succinate-semialdehyde dehydrogenase / glutarate-semialdehyde dehydrogenase: Mesil_2189.
* (S)-3-Hydroxybutanoyl-CoA <=> Acetoacetyl-CoA. (S)-3-Hydroxybutanoyl-CoA + NADP+ <=> Acetoacetyl-CoA + NADPH + H+ (R01976, EC 1.1.1.157). Catalysed by 3-hydroxybutyryl-CoA dehydrogenase: Mesil_1466, Mesil_2315.
* Oxaloacetate <=> Phosphoenolpyruvate. GTP + Oxaloacetate <=> GDP + Phosphoenolpyruvate + CO2 (R00431, EC 4.1.1.32). Catalysed by phosphoenolpyruvate carboxykinase (GTP): Mesil_0621.
* Oxaloacetate <=> Phosphoenolpyruvate. ITP + Oxaloacetate <=> IDP + Phosphoenolpyruvate + CO2 (R00726, EC 4.1.1.32). Catalysed by phosphoenolpyruvate carboxykinase (GTP): Mesil_0621.
* L-Glutamate <=> L-Glutamine. 2 L-Glutamate + NADP+ <=> L-Glutamine + 2-Oxoglutarate + NADPH + H+ (R00114, EC 1.4.1.13). Catalysed by glutamate synthase (NADPH) large chain: Mesil_1703.
* L-Glutamate <=> 2-Oxoglutarate. L-Glutamate + NAD+ + H2O <=> 2-Oxoglutarate + Ammonia + NADH + H+ (R00243, EC 1.4.1.3). Catalysed by glutamate dehydrogenase (NAD(P)+): Mesil_1504, Mesil_1505.
* 2-Oxoglutarate <=> Succinyl-CoA. 2-Oxoglutarate + CoA + NAD+ <=> Succinyl-CoA + CO2 + NADH + H+ (R08549, EC 1.2.1.105). Catalysed by 2-oxoglutarate dehydrogenase E1 component: Mesil_1943; dihydrolipoyl dehydrogenase: Mesil_1132, Mesil_1945; 2-oxoglutarate dehydrogenase E2 component (dihydrolipoamide succinyltransferase): Mesil_1944.
* 4-Aminobutanoate <=> Succinate semialdehyde. 4-Aminobutanoate + 2-Oxoglutarate <=> Succinate semialdehyde + L-Glutamate (R01648, EC 2.6.1.19). Catalysed by 4-aminobutyrate aminotransferase: Mesil_1796; 4-aminobutyrate aminotransferase / (S)-3-amino-2-methylpropionate transaminase / 5-aminovalerate transaminase: Mesil_2400, Mesil_2405.
* L-Glutamate <=> L-Glutamyl-tRNA(Glu). tRNA(Glu) + L-Glutamate + ATP <=> L-Glutamyl-tRNA(Glu) + Diphosphate + AMP (R05578, EC 6.1.1.17). Catalysed by glutamyl-tRNA synthetase: Mesil_1516.
* L-Glutamyl-tRNA(Glu) <=> (S)-4-Amino-5-oxopentanoate. L-Glutamyl-tRNA(Glu) + NADPH + H+ <=> (S)-4-Amino-5-oxopentanoate + tRNA(Glu) + NADP+ (R04109, EC 1.2.1.70). Catalysed by glutamyl-tRNA reductase: Mesil_2983.
* (S)-4-Amino-5-oxopentanoate <=> 5-Aminolevulinate. 5-Aminolevulinate <=> (S)-4-Amino-5-oxopentanoate (R02272, EC 5.4.3.8). Catalysed by glutamate-1-semialdehyde 2,1-aminomutase: Mesil_2410, Mesil_2982.
* 5-Aminolevulinate <=> Porphobilinogen. 2 5-Aminolevulinate <=> Porphobilinogen + 2 H2O (R00036, EC 4.2.1.24). Catalysed by porphobilinogen synthase: Mesil_2986.
* Porphobilinogen <=> Hydroxymethylbilane. 4 Porphobilinogen + H2O <=> Hydroxymethylbilane + 4 Ammonia (R00084, EC 2.5.1.61). Catalysed by hydroxymethylbilane synthase: Mesil_0353, Mesil_2984.
* Hydroxymethylbilane <=> Uroporphyrinogen III. Hydroxymethylbilane <=> Uroporphyrinogen III + H2O (R03165, EC 4.2.1.75). Catalysed by uroporphyrinogen-III synthase: Mesil_2985.
* Uroporphyrinogen III <=> Precorrin 2. 2 S-Adenosyl-L-methionine + Uroporphyrinogen III <=> 2 S-Adenosyl-L-homocysteine + Precorrin 2 (R03194, EC 2.1.1.107). Catalysed by uroporphyrin-III C-methyltransferase: Mesil_3310.
* Isocitrate <=> Glyoxylate. Isocitrate <=> Succinate + Glyoxylate (R00479, EC 4.1.3.1). Catalysed by isocitrate/methylisocitrate lyase: Mesil_1009.
* 3-Phospho-D-glycerate <=> 3-Phosphonooxypyruvate. 3-Phospho-D-glycerate + NAD+ <=> 3-Phosphonooxypyruvate + NADH + H+ (R01513, EC 1.1.1.95). Catalysed by D-3-phosphoglycerate dehydrogenase / 2-oxoglutarate reductase: Mesil_2386.
* Glycerone phosphate <=> Methylglyoxal. Glycerone phosphate <=> Methylglyoxal + Orthophosphate (R01016, EC 4.2.3.3). Catalysed by methylglyoxal synthase: Mesil_1163.
* D-Ribose 5-phosphate <=> 5-Phospho-alpha-D-ribose 1-diphosphate. ATP + D-Ribose 5-phosphate <=> AMP + 5-Phospho-alpha-D-ribose 1-diphosphate (R01049, EC 2.7.6.1). Catalysed by ribose-phosphate pyrophosphokinase: Mesil_0764, Mesil_2735.
* Delta1-Piperideine-2-carboxylate <=> L-Pipecolate. L-Pipecolate + NAD+ <=> Delta1-Piperideine-2-carboxylate + NADH + H+ (R02201, EC 1.5.1.1). Catalysed by 1-piperideine-2-carboxylate/1-pyrroline-2-carboxylate reductase [NAD(P)H]: Mesil_1519.
* Hydrogen sulfide + O-Acetyl-L-serine <=> Acetate + L-Cysteine. O-Acetyl-L-serine + Hydrogen sulfide <=> L-Cysteine + Acetate (R00897, EC 2.5.1.47). Catalysed by cysteine synthase: Mesil_1087.
* L-Serine <=> 5,10-Methylenetetrahydromethanopterin. L-Serine + 5,6,7,8-Tetrahydromethanopterin <=> 5,10-Methylenetetrahydromethanopterin + Glycine + H2O (R09099, EC 2.1.2.1). Catalysed by glycine hydroxymethyltransferase: Mesil_0959.
* 2-Phospho-D-glycerate <=> 3-Phospho-D-glycerate (R01518, EC 5.4.2.12). Catalysed by 2,3-bisphosphoglycerate-independent phosphoglycerate mutase: Mesil_0081.
* alpha-D-Glucose 6-phosphate <=> beta-D-Fructose 6-phosphate (R02740, EC 5.3.1.9). Catalysed by glucose-6-phosphate isomerase: Mesil_0617.
* 4-Hydroxybenzoate <=> Phenol. 4-Hydroxybenzoate <=> Phenol + CO2 (R01238, EC 4.1.1.61). Catalysed by flavin prenyltransferase: Mesil_0881.
* 2,3-Dihydroxytoluene <=> 2-Hydroxy-6-keto-2,4-heptadienoate. 2,3-Dihydroxytoluene + Oxygen <=> 2-Hydroxy-6-keto-2,4-heptadienoate (R04089, EC 1.13.11.2). Catalysed by catechol 2,3-dioxygenase: Mesil_1138.
* D-Gluconic acid <=> 6-Phospho-D-gluconate. ATP + D-Gluconic acid <=> ADP + 6-Phospho-D-gluconate (R01737, EC 2.7.1.12). Catalysed by gluconokinase: Mesil_0983.
* L-Aspartate 4-semialdehyde <=> (2S,4S)-4-Hydroxy-2,3,4,5-tetrahydrodipicolinate. L-Aspartate 4-semialdehyde + Pyruvate <=> (2S,4S)-4-Hydroxy-2,3,4,5-tetrahydrodipicolinate + H2O (R10147, EC 4.3.3.7). Catalysed by 4-hydroxy-tetrahydrodipicolinate synthase: Mesil_2308.
* 3-Hydroxypimeloyl-CoA <=> 3-Oxopimeloyl-CoA. 3-Hydroxypimeloyl-CoA + NAD+ <=> 3-Oxopimeloyl-CoA + NADH + H+ (R05305, EC 1.1.1.35). Catalysed by 3-hydroxyacyl-CoA dehydrogenase: Mesil_1798.
* 3-Oxopimeloyl-CoA <=> Glutaryl-CoA. 3-Oxopimeloyl-CoA + CoA <=> Glutaryl-CoA + Acetyl-CoA (R05586, EC 2.3.1.16). Catalysed by acetyl-CoA acyltransferase: Mesil_1803.
* Xanthine <=> Urate. Xanthine + NAD+ + H2O <=> Urate + NADH + H+ (R02103, EC 1.17.1.4). Catalysed by xanthine dehydrogenase small subunit: Mesil_1788; xanthine dehydrogenase large subunit: Mesil_1789.
* 5-Hydroxyisourate <=> 5-Hydroxy-2-oxo-4-ureido-2,5-dihydro-1H-imidazole-5-carboxylate. 5-Hydroxyisourate + H2O <=> 5-Hydroxy-2-oxo-4-ureido-2,5-dihydro-1H-imidazole-5-carboxylate (R06601, EC 3.5.2.17). Catalysed by 5-hydroxyisourate hydrolase: Mesil_1783.
* (S)-Allantoin <=> Allantoate. (S)-Allantoin + H2O <=> Allantoate (R02425, EC 3.5.2.5). Catalysed by allantoinase: Mesil_1785.
* Ammonia <=> L-Glutamine. ATP + L-Glutamate + Ammonia <=> ADP + Orthophosphate + L-Glutamine (R00253, EC 6.3.1.2). Catalysed by glutamine synthetase: Mesil_2490, Mesil_3062, Mesil_3286, Mesil_3298.
* (S)-Ureidoglycolate <=> Ammonia + CO2. (S)-Ureidoglycolate + H2O <=> Glyoxylate + 2 Ammonia + CO2 (R00469, EC 3.5.1.116). Catalysed by ureidoglycolate amidohydrolase: Mesil_1787.
* Allantoate <=> (S)-Ureidoglycine. Allantoate + H2O <=> (S)-Ureidoglycine + Ammonia + CO2 (R02423, EC 3.5.3.9). Catalysed by allantoate deiminase: Mesil_1784.
* (S)-Ureidoglycine <=> (S)-Ureidoglycolate. (S)-Ureidoglycine + H2O <=> (S)-Ureidoglycolate + Ammonia (R05554, EC 3.5.3.26). Catalysed by (S)-ureidoglycine aminohydrolase: Mesil_1786.
* Acrylic acid <=> Acrylamide. Acrylic acid + Ammonia <=> Acrylamide + H2O (R05551, EC 3.5.1.4). Catalysed by amidase: Mesil_0417, Mesil_2678.
* 3'-Phosphoadenylyl sulfate <=> Adenylyl sulfate. 3'-Phosphoadenylyl sulfate + H2O <=> Adenylyl sulfate + Orthophosphate (R00508, EC 3.1.3.7). Catalysed by bifunctional oligoribonuclease and PAP phosphatase NrnA: Mesil_0126.
* Sulfite <=> Sulfate. Sulfite + Oxygen + H2O <=> Sulfate + Hydrogen peroxide (R00533, EC 1.8.3.1). Catalysed by sulfite oxidase: Mesil_2781.
* Hydrogen sulfide <=> Polysulfide. n Hydrogen sulfide + n Quinone <=> Polysulfide + n Hydroquinone (R10152, EC 1.8.5.4). Catalysed by sulfide:quinone oxidoreductase: Mesil_0165.
* Thiosulfate <=> Sulfite. Thiosulfate + Cyanide ion <=> Sulfite + Thiocyanate (R01931, EC 2.8.1.1). Catalysed by thiosulfate/3-mercaptopyruvate sulfurtransferase: Mesil_1326, Mesil_2270, Mesil_3170.
* UDP-glucose <=> UDP-glucuronate. UDP-glucose + H2O + 2 NAD+ <=> UDP-glucuronate + 2 NADH + 2 H+ (R00286, EC 1.1.1.22). Catalysed by UDPglucose 6-dehydrogenase: Mesil_2750.
* Ethanol <=> Acetaldehyde. Ethanol + NAD+ <=> Acetaldehyde + NADH + H+ (R00754, EC 1.1.1.1). Catalysed by alcohol dehydrogenase, propanol-preferring: Mesil_0116.
* D-Fructose 1-phosphate <=> Glycerone phosphate. D-Fructose 1-phosphate <=> Glycerone phosphate + D-Glyceraldehyde (R02568, EC 4.1.2.13). Catalysed by fructose-bisphosphate aldolase, class II: Mesil_0759, Mesil_3250.
* alpha-D-Glucose <=> beta-D-Glucose (R01602, EC 5.1.3.3). Catalysed by aldose 1-epimerase: Mesil_0696.
* beta-D-Glucose <=> beta-D-Glucose 6-phosphate. ATP + beta-D-Glucose <=> ADP + beta-D-Glucose 6-phosphate (R01600, EC 2.7.1.2). Catalysed by glucokinase: Mesil_2974.
* alpha-D-Glucose <=> alpha-D-Glucose 6-phosphate. ATP + alpha-D-Glucose <=> ADP + alpha-D-Glucose 6-phosphate (R01786, EC 2.7.1.2). Catalysed by glucokinase: Mesil_2974.
* D-Glucose 1-phosphate <=> alpha-D-Glucose 6-phosphate (R00959, EC 5.4.2.2). Catalysed by phosphoglucomutase: Mesil_0294.
* myo-Inositol <=> 2,4,6/3,5-Pentahydroxycyclohexanone. myo-Inositol + NAD+ <=> 2,4,6/3,5-Pentahydroxycyclohexanone + NADH + H+ (R01183, EC 1.1.1.18). Catalysed by myo-inositol 2-dehydrogenase / D-chiro-inositol 1-dehydrogenase: Mesil_0994, Mesil_2654.
* 5-Deoxy-D-glucuronate <=> 2-Deoxy-5-keto-D-gluconic acid (R08503, EC 5.3.1.30). Catalysed by 5-deoxy-glucuronate isomerase: Mesil_0995.
* Benzoyl phosphate <=> Benzoate. Benzoyl phosphate + H2O <=> Benzoate + Orthophosphate (R01421, EC 3.6.1.7). Catalysed by acylphosphatase: Mesil_2257.
* Pyridoxamine <=> Pyridoxal. Pyridoxamine + H2O + Oxygen <=> Pyridoxal + Ammonia + Hydrogen peroxide (R01710, EC 1.4.3.5). Catalysed by pyridoxamine 5'-phosphate oxidase: Mesil_2817.
* Pyridoxine <=> Pyridoxal. Pyridoxine + Oxygen <=> Pyridoxal + Hydrogen peroxide (R01711, EC 1.4.3.5). Catalysed by pyridoxamine 5'-phosphate oxidase: Mesil_2817.
* L-Homoserine <=> O-Phospho-L-homoserine. ATP + L-Homoserine <=> ADP + O-Phospho-L-homoserine (R01771, EC 2.7.1.39). Catalysed by homoserine kinase: Mesil_0950.
* O-Phospho-L-homoserine <=> L-Threonine. O-Phospho-L-homoserine + H2O <=> L-Threonine + Orthophosphate (R01466, EC 4.2.3.1). Catalysed by threonine synthase: Mesil_1360.
* L-Threonine <=> Glycine. L-Threonine <=> Glycine + Acetaldehyde (R00751, EC 4.1.2.48). Catalysed by threonine aldolase: Mesil_3186.
* L-Homoserine <=> L-Aspartate 4-semialdehyde. L-Homoserine + NAD+ <=> L-Aspartate 4-semialdehyde + NADH + H+ (R01773, EC 1.1.1.3). Catalysed by homoserine dehydrogenase: Mesil_1361.
* L-Homoserine <=> L-Aspartate 4-semialdehyde. L-Homoserine + NADP+ <=> L-Aspartate 4-semialdehyde + NADPH + H+ (R01775, EC 1.1.1.3). Catalysed by homoserine dehydrogenase: Mesil_1361.
* L-Homoserine <=> O-Succinyl-L-homoserine. Succinyl-CoA + L-Homoserine <=> CoA + O-Succinyl-L-homoserine (R01777, EC 2.3.1.46). Catalysed by homoserine O-acetyltransferase/O-succinyltransferase: Mesil_1987.
* L-Rhamnose <=> L-Rhamnulose (R02437, EC 5.3.1.14). Catalysed by L-rhamnose isomerase / sugar isomerase: Mesil_2856.
* L-Rhamnulose <=> L-Rhamnulose 1-phosphate. ATP + L-Rhamnulose <=> ADP + L-Rhamnulose 1-phosphate (R03014, EC 2.7.1.5). Catalysed by rhamnulokinase: Mesil_2858.
* 4-Hydroxyphenylacetate <=> 3,4-Dihydroxyphenylacetate. 4-Hydroxyphenylacetate + Oxygen + NADH + H+ <=> 3,4-Dihydroxyphenylacetate + NAD+ + H2O (R02698, EC 1.14.14.9). Catalysed by 4-hydroxyphenylacetate 3-monooxygenase: Mesil_2312; flavin reductase (NADH): Mesil_2313.
* N-Succinyl-LL-2,6-diaminoheptanedioate <=> LL-2,6-Diaminoheptanedioate. N-Succinyl-LL-2,6-diaminoheptanedioate + H2O <=> Succinate + LL-2,6-Diaminoheptanedioate (R02734, EC 3.5.1.18). Catalysed by succinyl-diaminopimelate desuccinylase: Mesil_0076.
* meso-2,6-Diaminoheptanedioate <=> L-Lysine. meso-2,6-Diaminoheptanedioate <=> L-Lysine + CO2 (R00451, EC 4.1.1.20). Catalysed by diaminopimelate decarboxylase: Mesil_0318.
* L-Fuculose 1-phosphate <=> (S)-Lactaldehyde + Glycerone phosphate. L-Fuculose 1-phosphate <=> Glycerone phosphate + (S)-Lactaldehyde (R02262, EC 4.1.2.17). Catalysed by L-fuculose-phosphate aldolase: Mesil_0823.
* 2-Carboxy-2,5-dihydro-5-oxofuran-2-acetate <=> 2-Oxo-2,3-dihydrofuran-5-acetate. 2-Carboxy-2,5-dihydro-5-oxofuran-2-acetate <=> 2-Oxo-2,3-dihydrofuran-5-acetate + CO2 (R03470, EC 4.1.1.44). Catalysed by 4-carboxymuconolactone decarboxylase: Mesil_1069.
* 3-Hydroxy-3-(4-methylpent-3-en-1-yl)glutaryl-CoA <=> 7-Methyl-3-oxo-6-octenoyl-CoA. 3-Hydroxy-3-(4-methylpent-3-en-1-yl)glutaryl-CoA <=> 7-Methyl-3-oxo-6-octenoyl-CoA + Acetate (R08090, EC 4.1.3.4). Catalysed by hydroxymethylglutaryl-CoA lyase: Mesil_2180, SL44-1 (Mesil_3280).
* 7-Methyl-3-oxo-6-octenoyl-CoA <=> 5-Methylhex-4-enoyl-CoA + Acetyl-CoA. 7-Methyl-3-oxo-6-octenoyl-CoA + CoA <=> 5-Methylhex-4-enoyl-CoA + Acetyl-CoA (R08091, EC 2.3.1.16). Catalysed by acetyl-CoA acyltransferase: Mesil_1803.
* (2E)-5-Methylhexa-2,4-dienoyl-CoA <=> 3-Hydroxy-5-methylhex-4-enoyl-CoA. (2E)-5-Methylhexa-2,4-dienoyl-CoA + H2O <=> 3-Hydroxy-5-methylhex-4-enoyl-CoA (R08093, EC 4.2.1.17). Catalysed by enoyl-CoA hydratase: Mesil_1709.
* 5-Methyl-3-oxo-4-hexenoyl-CoA <=> 3-Methylcrotonyl-CoA. 5-Methyl-3-oxo-4-hexenoyl-CoA + CoA <=> 3-Methylcrotonyl-CoA + Acetyl-CoA (R08095, EC 2.3.1.16). Catalysed by acetyl-CoA acyltransferase: Mesil_1803.
* Protoanemonin <=> cis-Acetylacrylate. Protoanemonin + H2O <=> cis-Acetylacrylate (R05510, EC 3.1.1.45). Catalysed by carboxymethylenebutenolidase: Mesil_0424.
* N-Succinyl-LL-2,6-diaminoheptanedioate <=> N-Succinyl-2-L-amino-6-oxoheptanedioate. N-Succinyl-LL-2,6-diaminoheptanedioate + 2-Oxoglutarate <=> N-Succinyl-2-L-amino-6-oxoheptanedioate + L-Glutamate (R04475, EC 2.6.1.17). Catalysed by N-succinyldiaminopimelate aminotransferase: Mesil_2062.
* cis-4-Carboxymethylenebut-2-en-4-olide <=> 2-Maleylacetate. cis-4-Carboxymethylenebut-2-en-4-olide + H2O <=> 2-Maleylacetate (R03893, EC 3.1.1.45). Catalysed by carboxymethylenebutenolidase: Mesil_0424.
* 3-Sulfocatechol <=> 2-Hydroxymuconate. 3-Sulfocatechol + Oxygen + H2O <=> 2-Hydroxymuconate + Sulfite (R07795, EC 1.13.11.2). Catalysed by catechol 2,3-dioxygenase: Mesil_1138.
* trans-3-Chloro-2-propene-1-ol <=> trans-3-Chloroallyl aldehyde. trans-3-Chloro-2-propene-1-ol + NAD+ <=> trans-3-Chloroallyl aldehyde + NADH + H+ (R05233, EC 1.1.1.1). Catalysed by alcohol dehydrogenase, propanol-preferring: Mesil_0116.
* cis-3-Chloro-2-propene-1-ol <=> cis-3-Chloroallyl aldehyde. cis-3-Chloro-2-propene-1-ol + NAD+ <=> cis-3-Chloroallyl aldehyde + NADH + H+ (R05234, EC 1.1.1.1). Catalysed by alcohol dehydrogenase, propanol-preferring: Mesil_0116.
* 3-Vinylcatechol <=> 2-Hydroxy-6-oxoocta-2,4,7-trienoate. 3-Vinylcatechol + Oxygen <=> 2-Hydroxy-6-oxoocta-2,4,7-trienoate (R05404, EC 1.13.11.2). Catalysed by catechol 2,3-dioxygenase: Mesil_1138.
* Benzoylacetyl-CoA <=> Benzoyl-CoA. Benzoylacetyl-CoA + CoA <=> Benzoyl-CoA + Acetyl-CoA (R05506, EC 2.3.1.16). Catalysed by acetyl-CoA acyltransferase: Mesil_1803.
* Phenylpropanoate <=> cis-3-(Carboxy-ethyl)-3,5-cyclo-hexadiene-1,2-diol. Phenylpropanoate + Oxygen + NADH + H+ <=> cis-3-(Carboxy-ethyl)-3,5-cyclo-hexadiene-1,2-diol + NAD+ (R06782, EC 1.14.12.19). Catalysed by 3-phenylpropionate/trans-cinnamate dioxygenase ferredoxin reductase component: Mesil_2861; 3-phenylpropionate/trans-cinnamate dioxygenase ferredoxin component: Mesil_1004.
* 4-Chlorocatechol <=> 5-Chloro-2-hydroxymuconic semialdehyde. 4-Chlorocatechol + Oxygen <=> 5-Chloro-2-hydroxymuconic semialdehyde (R05406, EC 1.13.11.2). Catalysed by catechol 2,3-dioxygenase: Mesil_1138.
* cis-2-Chloro-4-carboxymethylenebut-2-en-1,4-olide <=> 2-Chloromaleylacetate. cis-2-Chloro-4-carboxymethylenebut-2-en-1,4-olide + H2O <=> 2-Chloromaleylacetate (R05511, EC 3.1.1.45). Catalysed by carboxymethylenebutenolidase: Mesil_0424.
* trans-4-Carboxymethylenebut-2-en-4-olide <=> 2-Maleylacetate. trans-4-Carboxymethylenebut-2-en-4-olide + H2O <=> 2-Maleylacetate (R06838, EC 3.1.1.45). Catalysed by carboxymethylenebutenolidase: Mesil_0424.
* 2,5-Dichloro-carboxymethylenebut-2-en-4-olide <=> 2,5-Dichloro-4-oxohex-2-enedioate. 2,5-Dichloro-carboxymethylenebut-2-en-4-olide + H2O <=> 2,5-Dichloro-4-oxohex-2-enedioate (R06835, EC 3.1.1.45). Catalysed by carboxymethylenebutenolidase: Mesil_0424.
* 1-Hydroxymethylnaphthalene <=> 1-Naphthaldehyde. 1-Hydroxymethylnaphthalene + NAD+ <=> 1-Naphthaldehyde + NADH + H+ (R06917, EC 1.1.1.1). Catalysed by alcohol dehydrogenase, propanol-preferring: Mesil_0116.
* (2-Naphthyl)methanol <=> 2-Naphthaldehyde. (2-Naphthyl)methanol + NAD+ <=> 2-Naphthaldehyde + NADH + H+ (R06927, EC 1.1.1.1). Catalysed by alcohol dehydrogenase, propanol-preferring: Mesil_0116.
* 2-Phenylacetamide <=> Phenylacetic acid. 2-Phenylacetamide + H2O <=> Phenylacetic acid + Ammonia (R02540, EC 3.5.1.4). Catalysed by amidase: Mesil_0417, Mesil_2678.
* Benzamide <=> Benzoate. Benzamide + H2O <=> Benzoate + Ammonia (R05590, EC 3.5.1.4). Catalysed by amidase: Mesil_0417, Mesil_2678.
* 5-Fluoromuconolactone <=> 2-Maleylacetate. 5-Fluoromuconolactone + H2O <=> 2-Maleylacetate + Hydrofluoric acid (R08120, EC 3.1.1.45). Catalysed by carboxymethylenebutenolidase: Mesil_0424.
* 4-Fluoromuconolactone <=> 2-Maleylacetate. 4-Fluoromuconolactone + H2O <=> 2-Maleylacetate + Hydrofluoric acid (R08121, EC 3.1.1.45). Catalysed by carboxymethylenebutenolidase: Mesil_0424.
* 2,3,5-Trichlorodienelactone <=> 2,3,5-Trichloromaleylacetate. 2,3,5-Trichlorodienelactone + H2O <=> 2,3,5-Trichloromaleylacetate (R09136, EC 3.1.1.45). Catalysed by carboxymethylenebutenolidase: Mesil_0424.
* 3-Chloro-2-methyldienelactone <=> 3-Chloro-2-methylmaleylacetate. 3-Chloro-2-methyldienelactone + H2O <=> 3-Chloro-2-methylmaleylacetate (R09220, EC 3.1.1.45). Catalysed by carboxymethylenebutenolidase: Mesil_0424.
* 2-Chloro-5-methyl-cis-dienelactone <=> 2-Chloro-5-methylmaleylacetate. 2-Chloro-5-methyl-cis-dienelactone + H2O <=> 2-Chloro-5-methylmaleylacetate (R09222, EC 3.1.1.45). Catalysed by carboxymethylenebutenolidase: Mesil_0424.
* 1D-chiro-Inositol <=> 1-Keto-D-chiro-inositol. 1D-chiro-Inositol + NAD+ <=> 1-Keto-D-chiro-inositol + NADH + H+ (R09951, EC 1.1.1.369). Catalysed by myo-inositol 2-dehydrogenase / D-chiro-inositol 1-dehydrogenase: Mesil_0994, Mesil_2654.
* 3,24-Dioxocholest-4-en-26-oyl-CoA <=> 3-Oxochol-4-en-24-oyl-CoA. 3,24-Dioxocholest-4-en-26-oyl-CoA + CoA <=> 3-Oxochol-4-en-24-oyl-CoA + Propanoyl-CoA (R13467, EC 2.3.1.16). Catalysed by acetyl-CoA acyltransferase: Mesil_1803.
* 3,22-Dioxochol-4-en-24-oyl-CoA <=> 3-Oxopregnene-20-carboxyl-CoA. 3,22-Dioxochol-4-en-24-oyl-CoA + CoA <=> 3-Oxopregnene-20-carboxyl-CoA + Acetyl-CoA (R13471, EC 2.3.1.16). Catalysed by acetyl-CoA acyltransferase: Mesil_1803.
* 3-[(3aS,4S,5R,7aS)-5-Hydroxy-7a-methyl-1-oxooctahydro-1H-inden-4-yl]-3-oxopropanoyl-CoA <=> (3aS,4S,5R,7aS)-5-Hydroxy-7a-methyl-1-oxooctahydro-1H-indene-4-carboxyl-CoA + Acetyl-CoA. 3-[(3aS,4S,5R,7aS)-5-Hydroxy-7a-methyl-1-oxooctahydro-1H-inden-4-yl]-3-oxopropanoyl-CoA + CoA <=> (3aS,4S,5R,7aS)-5-Hydroxy-7a-methyl-1-oxooctahydro-1H-indene-4-carboxyl-CoA + Acetyl-CoA (R13479, EC 2.3.1.16). Catalysed by acetyl-CoA acyltransferase: Mesil_1803.
* 9-Carboxy-6-methyl-3,7-dioxononanoyl-CoA <=> 7-Carboxy-4-methyl-5-oxoheptanoyl-CoA. 9-Carboxy-6-methyl-3,7-dioxononanoyl-CoA + CoA <=> 7-Carboxy-4-methyl-5-oxoheptanoyl-CoA + Acetyl-CoA (R13483, EC 2.3.1.16). Catalysed by acetyl-CoA acyltransferase: Mesil_1803.

## Modules complete in this genome
* Pentose phosphate pathway (Pentose phosphate cycle) (M00004)
* Pentose phosphate pathway, oxidative phase, glucose-6P => ribulose-5P (M00006)
* Pentose phosphate pathway, non-oxidative phase, fructose-6P => ribose-5P (M00007)
* Assimilatory sulfate reduction, sulfate => H2S (M00176)
* Dissimilatory nitrate reduction, nitrate => ammonia (M00530)
* Sulfur oxidation, SOX system, thiosulfate => sulfate (M00595)
* CAM (Crassulacean acid metabolism), dark (M00168)
* Reductive pentose phosphate cycle (Calvin cycle) (M00165)
